A KEGG organism pathway
Organism: Ehrlichia chaffeensis Arkansas (Prokaryotes > Bacteria > Alphaproteobacteria > Ehrlichia)
Projected from a reference pathway through KEGG orthologs, so not all of it need apply to this organism.

[Reaction sequence 1]
1) UDP => dUDP. dUDP + Thioredoxin disulfide + H2O <=> Thioredoxin + UDP (R02018, EC 1.17.4.1). Catalysed by ribonucleoside-diphosphate reductase alpha chain: nrdA (ECH_0459); ribonucleoside-diphosphate reductase beta chain: nrdB (ECH_0766).
2) dUDP <=> dUTP. ATP + dUDP <=> ADP + dUTP (R02331, EC 2.7.4.6). Catalysed by nucleoside-diphosphate kinase: ndk (ECH_1117).
3) dUTP => dUMP. dUTP + H2O <=> dUMP + Diphosphate (R02100, EC 3.6.1.23). Catalysed by dUTP diphosphatase: dut (ECH_0501).
4) dUMP => dTMP. 5,10-Methylenetetrahydrofolate + dUMP + NADPH + H+ <=> Tetrahydrofolate + dTMP + NADP+ (R06613, EC 2.1.1.148). Catalysed by thymidylate synthase (FAD): thyX (ECH_0317).
5) dTMP => dTDP. ATP + dTMP <=> ADP + dTDP (R02094, EC 2.7.4.9). Catalysed by dTMP kinase: tmk (ECH_0229).
6) dTDP <=> dTTP. ATP + dTDP <=> ADP + dTTP (R02093, EC 2.7.4.6). Catalysed by nucleoside-diphosphate kinase: ndk.

[Reaction sequence 2]
1) UMP <=> UDP. ATP + UMP <=> ADP + UDP (R00158, EC 2.7.4.22). Catalysed by uridylate kinase: pyrH (ECH_0266).
2) UDP <=> UTP. ATP + UDP <=> ADP + UTP (R00156, EC 2.7.4.6). Catalysed by nucleoside-diphosphate kinase: ndk.
3) UTP => CTP. ATP + UTP + Ammonia <=> ADP + Orthophosphate + CTP (R00571, EC 6.3.4.2). Catalysed by CTP synthase: pyrG (ECH_0171). Alternatively: ATP + UTP + L-Glutamine + H2O <=> ADP + Orthophosphate + CTP + L-Glutamate (R00573, EC 6.3.4.2). Catalysed by CTP synthase: pyrG.
4) CTP <=> CDP. ATP + CDP <=> ADP + CTP (R00570, EC 2.7.4.6). Catalysed by nucleoside-diphosphate kinase: ndk.

[Reaction sequence 3]
1) ADP => dADP. dADP + Thioredoxin disulfide + H2O <=> Thioredoxin + ADP (R02017, EC 1.17.4.1). Catalysed by ribonucleoside-diphosphate reductase alpha chain: nrdA; ribonucleoside-diphosphate reductase beta chain: nrdB.
2) dADP => dATP. ATP + dADP <=> ADP + dATP (R01137, EC 2.7.4.6). Catalysed by nucleoside-diphosphate kinase: ndk.
3) New starting compound: GDP => dGDP. dGDP + Thioredoxin disulfide + H2O <=> GDP + Thioredoxin (R02019, EC 1.17.4.1). Catalysed by ribonucleoside-diphosphate reductase alpha chain: nrdA; ribonucleoside-diphosphate reductase beta chain: nrdB.
4) dGDP => dGTP. ATP + dGDP <=> ADP + dGTP (R01857, EC 2.7.4.6). Catalysed by nucleoside-diphosphate kinase: ndk.
5) New starting compound: CDP => dCDP. dCDP + Thioredoxin disulfide + H2O <=> Thioredoxin + CDP (R02024, EC 1.17.4.1). Catalysed by ribonucleoside-diphosphate reductase alpha chain: nrdA; ribonucleoside-diphosphate reductase beta chain: nrdB.
6) dCDP <=> dCTP. ATP + dCDP <=> ADP + dCTP (R02326, EC 2.7.4.6). Catalysed by nucleoside-diphosphate kinase: ndk.
7) New starting compound: UDP => dUDP. Reaction R02018 (nrdA, nrdB), as in step 1 of reaction sequence 1.
8) dUDP <=> dUTP. Reaction R02331 (ndk), as in step 2 of reaction sequence 1.

[Reaction sequence 4]
1) L-Glutamine => Carbamoyl phosphate. 2 ATP + L-Glutamine + HCO3- + H2O <=> 2 ADP + Orthophosphate + L-Glutamate + Carbamoyl phosphate (R00575, EC 6.3.5.5). Catalysed by carbamoyl-phosphate synthase large subunit: carB (ECH_0378); carbamoyl-phosphate synthase small subunit: carA (ECH_0503).
2) Carbamoyl phosphate => N-Carbamoyl-L-aspartate. Carbamoyl phosphate + L-Aspartate <=> Orthophosphate + N-Carbamoyl-L-aspartate (R01397, EC 2.1.3.2). Catalysed by aspartate carbamoyltransferase catalytic subunit: pyrB (ECH_0621).
3) N-Carbamoyl-L-aspartate <=> (S)-Dihydroorotate. (S)-Dihydroorotate + H2O <=> N-Carbamoyl-L-aspartate (R01993, EC 3.5.2.3). Catalysed by dihydroorotase: pyrC (ECH_0373).
4) (S)-Dihydroorotate <=> Orotate. (S)-Dihydroorotate + Quinone <=> Orotate + Hydroquinone (R01868, EC 1.3.5.2). Catalysed by dihydroorotate dehydrogenase: pyrD (ECH_0940).
5) Orotate + 5-Phospho-alpha-D-ribose 1-diphosphate <=> Orotidine 5'-phosphate. Orotidine 5'-phosphate + Diphosphate <=> Orotate + 5-Phospho-alpha-D-ribose 1-diphosphate (R01870, EC 2.4.2.10). Catalysed by orotate phosphoribosyltransferase: pyrE (ECH_1108).
6) Orotidine 5'-phosphate => UMP. Orotidine 5'-phosphate <=> UMP + CO2 (R00965, EC 4.1.1.23). Catalysed by orotidine-5'-phosphate decarboxylase: pyrF (ECH_0792).

[Further reactions]
- UMP => Uridine. UMP + H2O <=> Uridine + Orthophosphate (R00963, EC 3.1.3.5). Catalysed by 5'/3'-nucleotidase: surE (ECH_0791).
- dUMP => dUDP. ATP + dUMP <=> ADP + dUDP (R02098, EC 2.7.4.9). Catalysed by dTMP kinase: tmk.
- dUMP => Deoxyuridine. dUMP + H2O <=> Deoxyuridine + Orthophosphate (R02102, EC 3.1.3.5). Catalysed by 5'/3'-nucleotidase: surE.
- dTMP => Thymidine. dTMP + H2O <=> Thymidine + Orthophosphate (R01569, EC 3.1.3.5). Catalysed by 5'/3'-nucleotidase: surE.
- dTTP => dTMP. dTTP + H2O <=> dTMP + Diphosphate (R11323, EC 3.6.1.-). Catalysed by nucleoside triphosphate pyrophosphatase: maf (ECH_0512).
- UTP => UMP. UTP + H2O <=> UMP + Diphosphate (R00662, EC 3.6.1.-). Catalysed by nucleoside triphosphate pyrophosphatase: maf.
- CTP => CMP. CTP + H2O <=> CMP + Diphosphate (R00515, EC 3.6.1.-). Catalysed by nucleoside triphosphate pyrophosphatase: maf.
- CMP => Cytidine. CMP + H2O <=> Cytidine + Orthophosphate (R00511, EC 3.1.3.5). Catalysed by 5'/3'-nucleotidase: surE.
- CMP <=> CDP. ATP + CMP <=> ADP + CDP (R00512, EC 2.7.4.25). Catalysed by CMP/dCMP kinase: cmk (ECH_0403).
- dCMP => Deoxycytidine. dCMP + H2O <=> Deoxycytidine + Orthophosphate (R01664, EC 3.1.3.5). Catalysed by 5'/3'-nucleotidase: surE.
- dCMP <=> dCDP. ATP + dCMP <=> ADP + dCDP (R01665, EC 2.7.4.25). Catalysed by CMP/dCMP kinase: cmk.
- 2'-Deoxy-5-hydroxymethylcytidine-5'-diphosphate => 2'-Deoxy-5-hydroxymethylcytidine-5'-triphosphate. 2'-Deoxy-5-hydroxymethylcytidine-5'-diphosphate + ATP <=> 2'-Deoxy-5-hydroxymethylcytidine-5'-triphosphate + ADP (R00139, EC 2.7.4.6). Catalysed by nucleoside-diphosphate kinase: ndk.
- dCTP => dUTP. dCTP + H2O <=> dUTP + Ammonia (R02325, EC 3.5.4.13). Catalysed by dCTP deaminase: ECH_0296.
- 3'-UMP => Uridine. 3'-UMP + H2O <=> Uridine + Orthophosphate (R01877, EC 3.1.3.6). Catalysed by 5'/3'-nucleotidase: surE.
- 3'-CMP => Cytidine. 3'-CMP + H2O <=> Cytidine + Orthophosphate (R02370, EC 3.1.3.6). Catalysed by 5'/3'-nucleotidase: surE.

Name of this pathway: Pyrimidine metabolism - Ehrlichia chaffeensis Arkansas
KEGG pathway ech00240
Class: Metabolism > Nucleotide metabolism

[Modules complete in this genome]
- Pyrimidine ribonucleotide biosynthesis, UMP => UDP/UTP,CDP/CTP (M00052)
- Deoxyribonucleotide biosynthesis, ADP/GDP/CDP/UDP => dATP/dGTP/dCTP/dUTP (M00053)
- Pyrimidine deoxyribonucleotide biosynthesis, UDP => dTTP (M00938)
